Cardiolipin Biosynthesis CL(i-13:0/19:0/21:0/i-21:0) (SMP0245575)

Organism: Homo sapiens
Category: Metabolite Pathway / Metabolic

Summary:
Cardiolipin (CL) is an important component of the inner mitochondrial membrane where it constitutes about 20% of the total lipid composition. It is essential for the optimal function of numerous enzymes that are involved in mitochondrial energy metabolism (Wikipedia). Cardiolipin biosynthesis occurs mainly in the mitochondria, but there also exists an alternative synthesis route for CDP-diacylglycerol that takes place in the endoplasmic reticulum. This second route may supplement this pathway. All membrane-localized enzymes are coloured dark green in the image. First, dihydroxyacetone phosphate (or glycerone phosphate) from glycolysis is used by the cytosolic enzyme glycerol-3-phosphate dehydrogenase [NAD(+)] to synthesize sn-glycerol 3-phosphate. Second, the mitochondrial outer membrane enzyme glycerol-3-phosphate acyltransferase esterifies an acyl-group to the sn-1 position of sn-glycerol 3-phosphate to form 1-acyl-sn-glycerol 3-phosphate (lysophosphatidic acid or LPA). Third, the enzyme 1-acyl-sn-glycerol-3-phosphate acyltransferase converts LPA into phosphatidic acid (PA or 1,2-diacyl-sn-glycerol 3-phosphate) by esterifying an acyl-group to the sn-2 position of the glycerol backbone. PA is then transferred to the inner mitochondrial membrane to continue cardiolipin synthesis. Fourth, magnesium-dependent phosphatidate cytidylyltransferase catalyzes the conversion of PA into CDP-diacylglycerol. Fifth, CDP-diacylglycerol--glycerol-3-phosphate 3-phosphatidyltransferase synthesizes phosphatidylglycerophosphate (PGP). Sixth, phosphatidylglycerophosphatase and protein-tyrosine phosphatase dephosphorylates PGP to form phosphatidylglycerol (PG). Last, cardiolipin synthase catalyzes the synthesis of cardiolipin by transferring a phosphatidyl group from a second CDP-diacylglycerol to PG. It requires a divalent metal cation cofactor.

Reactions among these elements:
1. Dihydroxyacetone phosphate + NADH => Glycerol 3-phosphate + NAD; catalyst: Glycerol-3-phosphate dehydrogenase [NAD(+)], cytoplasmic (GPD1)
2. Isotridecanoyl-CoA + Glycerol 3-phosphate => Coenzyme A + LysoPA(i-13:0/0:0); catalyst: Glycerol-3-phosphate acyltransferase (GPAM)

Proteins:
Glycerol-3-phosphate dehydrogenase [NAD(+)], cytoplasmic (GPD1, P21695); 1-Acyl-sn-glycerol-3-phosphate acyltransferase epsilon (AGPAT5, Q9NUQ2); Phosphatidate cytidylyltransferase 2 (CDS2, O95674); CDP-diacylglycerol--glycerol-3-phosphate 3-phosphatidyltransferase, mitochondrial (PGS1, Q32NB8); Phosphatidylglycerophosphatase and protein-tyrosine phosphatase 1 (PTPMT1, Q8WUK0); Cardiolipin synthase (CRLS1, Q9UJA2); Glycerol-3-phosphate acyltransferase

Genes in the diagram:
GPAM

Metabolites:
Coenzyme A; Cytidine monophosphate; Cytidine triphosphate; Dihydroxyacetone phosphate; Glycerol 3-phosphate; Hydrogen Ion; Isotridecanoyl-CoA; LysoPA(i-13:0/0:0); NAD; NADH; Nonadecanoyl-CoA; PG(16:0/16:0); Phosphate; Pyrophosphate; Water

References:
PMID 16678169, PMID 21173190, PMID 22409430, PMID 16460752, PMID 24549054, PMID 7772607, PMID 14702039, PMID 17974005